Model Exported from COBRA Toolbox (hongzhonglu/yeast_GEM_multi_omics_analysis): Transport [m, mm]
Organism: Saccharomyces cerevisiae S288C
4 reactions and 2 genes.

1. H+ transport, mitochondrion-mitochondrial membrane (r_3957)
   H+ (s_0799) <-> H+ (s_3094)  (cytoplasm)

2. glycerol 3-phosphate transport, mitochondrion-mitochondrial membrane (r_3958)
   glycerol 3-phosphate (s_0770) <-> glycerol 3-phosphate (s_3218)  (cytoplasm)

3. phosphate transport, mitochondrion-mitochondrial membrane (r_3961)
   phosphate (s_1326) <-> phosphate (s_3228)  (cytoplasm)
   Genes: PIC2 or MIR1

4. diphosphate transport, mitochondrion-mitochondrial membrane (r_3962)
   diphosphate (s_0636) <-> diphosphate (s_3095)  (cytoplasm)

Genes: PIC2, MIR1